One subsystem of YT_bin_37_pep (JianfengLiu1/Biohydrogen_GEMs_iMeta), a genome-scale metabolic model of an organism or community that the file does not name: 4 reactions and 1 gene.
The model file names no subsystems; reactions are grouped by the subsystem or pathway that their identifiers have in BiGG, VMH, KEGG or MetaCyc, so a group may be only a fragment of its pathway.

reaction | equation | compartment | EC | gene rule | PMID
Alpha-glucuronidase, de-branching xylan | H2O + Xylan (4 backbone units, 1 glcur side chain) <-> D-Glucuronate + Xylotetraose | cytosol | - | - | -
Exo-xylosidase | 3 H2O + Xylotetraose <-> 4 D-Xylose | cytosol | - | YT_bin_37_GM001159 | -
Exo-xylosidase | 2 H2O + Xylotriose <-> 3 D-Xylose | cytosol | - | YT_bin_37_GM001159 | -
Exo-xylosidase | H2O + Xylobiose <-> 2 D-Xylose | cytosol | - | YT_bin_37_GM001159 | -

Subsystem: Xylan Metabolism